Serinicoccus-marinus (paromita98/RECONSTRUCTION-OF-GENOME-SCALE-METABOLIC-MODEL): NAD salvage pathway III (to nicotinamide riboside)
Organism: Serinicoccus marinus
17 reactions and 1 gene.

1. NAD+ phosphohydrolase (rxn00076_c0), EC 3.6.1.22
   H2O + NAD => 2 H+ + AMP + Nicotinamide ribonucleotide  (cytosol)

2. Nicotinamide ribonucleotide phosphohydrolase (rxn01670_c0), EC 3.1.3.5
   H2O + Nicotinamide ribonucleotide => Phosphate + N-Ribosylnicotinamide  (cytosol)
   Genes: NZ_CP043808_1_1515496_1514852

3. Adenosine 5'-monophosphate phosphohydrolase (rxn00132_c0), EC 3.1.3.5
   H2O + AMP => Phosphate + Adenosine  (cytosol)
   Genes: NZ_CP043808_1_1515496_1514852

4. Cytidine-5'-monophosphate phosphohydrolase (rxn00363_c0), EC 3.1.3.5
   H2O + CMP => Phosphate + Cytidine  (cytosol)
   Genes: NZ_CP043808_1_1515496_1514852

5. Uridine 5'-monophosphate phosphohydrolase (rxn00708_c0), EC 3.1.3.5
   H2O + UMP => Phosphate + Uridine  (cytosol)
   Genes: NZ_CP043808_1_1515496_1514852

6. Inosine 5'-monophosphate phosphohydrolase (rxn00831_c0), EC 3.1.3.5
   H2O + IMP => Phosphate + Inosine  (cytosol)
   Genes: NZ_CP043808_1_1515496_1514852

7. Guanosine 5'-monophosphate phosphohydrolase (rxn00913_c0), EC 3.1.3.5
   H2O + GMP => Phosphate + Guanosine  (cytosol)
   Genes: NZ_CP043808_1_1515496_1514852

8. Thymidylate 5'-phosphohydrolase (rxn01145_c0), EC 3.1.3.5
   H2O + dTMP => Phosphate + Thymidine  (cytosol)
   Genes: NZ_CP043808_1_1515496_1514852

9. 2'-Deoxycytidine 5'-monophosphate phosphohydrolase (rxn01218_c0), EC 3.1.3.5
   H2O + dCMP => Phosphate + Deoxycytidine  (cytosol)
   Genes: NZ_CP043808_1_1515496_1514852

10. 2'-Deoxyguanosine 5'-monophosphate phosphohydrolase (rxn01445_c0), EC 3.1.3.5
   H2O + dGMP => Phosphate + Deoxyguanosine  (cytosol)
   Genes: NZ_CP043808_1_1515496_1514852

11. 2'-Deoxyadenosine 5'-monophosphate phosphohydrolase (rxn01507_c0), EC 3.1.3.5
   H2O + dAMP => Phosphate + Deoxyadenosine  (cytosol)
   Genes: NZ_CP043808_1_1515496_1514852

12. 2'-Deoxyuridine 5'-monophosphate phosphohydrolase (rxn01521_c0), EC 3.1.3.5
   H2O + dUMP => Phosphate + Deoxyuridine  (cytosol)
   Genes: NZ_CP043808_1_1515496_1514852

13. Xanthosine 5'-phosphate phosphohydrolase (rxn01961_c0), EC 3.1.3.5
   H2O + XMP => Phosphate + Xanthosine  (cytosol)
   Genes: NZ_CP043808_1_1515496_1514852

14. Deamino-NAD+ nucleotidohydrolase (rxn02154_c0), EC 3.6.1.22
   H2O + Deamido-NAD => 2 H+ + AMP + Nicotinate ribonucleotide  (cytosol)

15. Nicotinate D-ribonucleotide phosphohydrolase (rxn02400_c0), EC 3.1.3.5
   H2O + Nicotinate ribonucleotide => Phosphate + Nicotinate D-ribonucleoside  (cytosol)
   Genes: NZ_CP043808_1_1515496_1514852

16. 5'-ribonucleotide phosphohydrolase (rxn05050_c0), EC 3.1.3.5
   H2O + 5'-Ribonucleotide => Phosphate + H+ + Ribonucleoside  (cytosol)
   Genes: NZ_CP043808_1_1515496_1514852

17. 5'-nucleotidase (dIMP) (rxn09010_c0), EC 3.1.3.5
   H2O + dIMP => Phosphate + Deoxyinosine  (cytosol)
   Genes: NZ_CP043808_1_1515496_1514852